Galactose metabolism in an organism or community that the file does not name
Subsystem of AAA278O22_SEED_model (joshamilton/Hamilton_acI_2017), a genome-scale metabolic model of an organism or community that the file does not name. It holds 8 reactions and 5 genes.
The model file names no subsystems; reactions are grouped by the subsystem or pathway that their identifiers have in BiGG, VMH, KEGG or MetaCyc, so a group may be only a fragment of its pathway.

1. ATP:D-tagatose-6-phosphate 1-phosphotransferase (rxn02314_c0), EC 2.7.1.145
   ATP + D-Tagatose 6-phosphate ⇌ ADP + D-Tagatose 1,6-biphosphate  (cytosol_0)
   Genes: AAA278O22_CDS_2160

2. UDPglucose 4-epimerase (rxn00214_c0), EC 5.1.3.2
   UDP-glucose ⇌ UDP-galactose  (cytosol_0)
   Genes: AAA278O22_CDS_1639

3. UTP:alpha-D-hexose-1-phosphate uridylyltransferase (rxn00355_c0), EC 2.7.7.10
   D-Galactose 1-phosphate + UTP ⇌ UDP-galactose + PPi  (cytosol_0)
   Genes: AAA278O22_CDS_1848

4. rxn03838 (rxn03838_c0), EC 3.2.1.22
   Manninotriose + H2O → Melibiose + Galactose  (cytosol_0)
   Genes: AAA278O22_CDS_1835

5. ATP:D-galactose 1-phosphotransferase (rxn00808_c0), EC 2.7.1.6
   ATP + Galactose ⇌ D-Galactose 1-phosphate + ADP  (cytosol_0)
   Genes: AAA278O22_CDS_1849

6. alpha-D-Glucoside glucohydrolase (rxn00817_c0), EC 3.2.1.22
   H2O + Melibiose ⇌ D-Glucose + Galactose  (cytosol_0)
   Genes: AAA278O22_CDS_1835

7. a-galactosidase (stachyose) (rxn02596_c0), EC 3.2.1.22
   H2O + Stachyose → Melitose + Galactose  (cytosol_0)
   Genes: AAA278O22_CDS_1835

8. Raffinose galactohydrolase (rxn00818_c0), EC 3.2.1.22
   H2O + Melitose → Sucrose + Galactose  (cytosol_0)
   Genes: AAA278O22_CDS_1835